pyrimidine deoxyribonucleotides biosynthesis from CTP in Lactiplantibacillus plantarum WCFS1
Subsystem of LPL_RA10 (Devlin-Moyer/macaw), a genome-scale metabolic model of Lactiplantibacillus plantarum WCFS1. It holds 4 reactions and 3 genes.

1. dCDP kinase (DCDPKIN-RXN), EC 2.7.4.6
   ATP + dCDP => ADP + dCTP  (system)
   Genes: lp_0242

2. thymidylate synthase;dTMP synthase;5,10-methylenetetrahydrofolate:dUMP C-methyltransferase (THYMIDYLATESYN-RXN), EC 2.1.1.45
   dUMP + (-)CH2H4folate => DIHYDROFOLATE-GLU-N + dTMP  (system)
   Genes: lp_1870

3. thymidylate kinase;dTMP kinase (DTMPKI-RXN), EC 2.7.4.12, 2.7.4.13, 2.7.4.9
   ATP + dTMP => ADP + dTDP  (system)
   Genes: lp_0703

4. dTDP kinase (DTDPKIN-RXN), EC 2.7.4.6
   ATP + dTDP => ADP + dTTP  (system)
   Genes: lp_0242

Genes: lp_0242, lp_0703, lp_1870